Path2Models BMID000000142041: Pyrimidine metabolism (part 4 of 8)
Organism: Streptococcus pneumoniae (strain AP200)
68 reactions and 4286 genes.
The model assigns no subsystems; reactions are grouped by the KEGG pathway of their KEGG reaction, so a group may be only a fragment of its pathway. Arrows are two-way because the pipeline did not curate directions.

(continued) or MetaCyc_GHDB_1301_MONOMER_1881 or MetaCyc_GHDB_1301_MONOMER_1882 or MetaCyc_GHDB_1301_MONOMER_1883 or MetaCyc_GHDB_1301_MONOMER_1884 or MetaCyc_GHDB_1301_MONOMER_1885 or MetaCyc_GHDB_1301_MONOMER_1886 or MetaCyc_GHDB_1301_MONOMER_1887 or MetaCyc_GHDB_1301_MONOMER_1888 or MetaCyc_GHDB_1301_MONOMER_1889 or MetaCyc_GHDB_1301_MONOMER_1890 or MetaCyc_GHDB_1301_MONOMER_1891 or MetaCyc_GHDB_1301_MONOMER_1892 or MetaCyc_GHDB_1301_MONOMER_1893 or MetaCyc_GHDB_1301_MONOMER_1894 or MetaCyc_GHDB_1301_MONOMER_1895 or MetaCyc_GHDB_1301_MONOMER_1896 or MetaCyc_GHDB_1301_MONOMER_1897 or MetaCyc_GHDB_1301_MONOMER_1898 or MetaCyc_GHDB_1301_MONOMER_1899 or MetaCyc_GHDB_1301_MONOMER_1900 or MetaCyc_GHDB_1301_MONOMER_1901 or MetaCyc_GHDB_1301_MONOMER_1902 or MetaCyc_GHDB_1301_MONOMER_1903 or MetaCyc_GHDB_1301_MONOMER_1904 or MetaCyc_GHDB_1301_MONOMER_1905 or MetaCyc_GHDB_1301_MONOMER_1906 or MetaCyc_GHDB_1301_MONOMER_1907 or MetaCyc_GHDB_1301_MONOMER_1908 or MetaCyc_GHDB_1301_MONOMER_1909 or MetaCyc_GHDB_1301_MONOMER_1910 or MetaCyc_GHDB_1301_MONOMER_1911 or MetaCyc_GHDB_1301_MONOMER_1912 or MetaCyc_GHDB_1301_MONOMER_1913 or MetaCyc_GHDB_1301_MONOMER_1914 or MetaCyc_GHDB_1301_MONOMER_1915 or MetaCyc_GHDB_1301_MONOMER_1916 or MetaCyc_GHDB_1301_MONOMER_1917 or MetaCyc_GHDB_1301_MONOMER_1918 or MetaCyc_GHDB_1301_MONOMER_1919 or MetaCyc_GHDB_1301_MONOMER_1920 or MetaCyc_GHDB_1301_MONOMER_1921 or MetaCyc_GHDB_1301_MONOMER_1922 or MetaCyc_GHDB_1301_MONOMER_1923 or MetaCyc_GHDB_1301_MONOMER_1924 or MetaCyc_GHDB_1301_MONOMER_1925 or MetaCyc_GHDB_1301_MONOMER_1926 or MetaCyc_GHDB_1301_MONOMER_1927 or MetaCyc_GHDB_1301_MONOMER_1928 or MetaCyc_GHDB_1301_MONOMER_1929 or MetaCyc_GHDB_1301_MONOMER_1930 or MetaCyc_GHDB_1301_MONOMER_1931 or MetaCyc_GHDB_1301_MONOMER_1932 or MetaCyc_GHDB_1301_MONOMER_1933 or MetaCyc_GHDB_1301_MONOMER_1934 or MetaCyc_GHDB_1301_MONOMER_1935 or MetaCyc_GHDB_1301_MONOMER_1936 or MetaCyc_GHDB_1301_MONOMER_1937 or MetaCyc_GHDB_1301_MONOMER_1938 or MetaCyc_GHDB_1301_MONOMER_1939 or MetaCyc_GHDB_1301_MONOMER_1940 or MetaCyc_GHDB_1301_MONOMER_1941 or MetaCyc_GHDB_1301_MONOMER_1942 or MetaCyc_GHDB_1301_MONOMER_1943 or MetaCyc_GHDB_1301_MONOMER_1944 or MetaCyc_GHDB_1301_MONOMER_1945 or MetaCyc_GHDB_1301_MONOMER_1946 or MetaCyc_GHDB_1301_MONOMER_1947 or MetaCyc_GHDB_1301_MONOMER_1948 or MetaCyc_GHDB_1301_MONOMER_1949 or MetaCyc_GHDB_1301_MONOMER_1950 or MetaCyc_GHDB_1301_MONOMER_1951 or MetaCyc_GHDB_1301_MONOMER_1952 or MetaCyc_GHDB_1301_MONOMER_1953 or MetaCyc_GHDB_1301_MONOMER_1954 or MetaCyc_GHDB_1301_MONOMER_1955 or MetaCyc_GHDB_1301_MONOMER_1956 or MetaCyc_GHDB_1301_MONOMER_1957 or MetaCyc_GHDB_1301_MONOMER_1958 or MetaCyc_GHDB_1301_MONOMER_1959 or MetaCyc_GHDB_1301_MONOMER_1960 or MetaCyc_GHDB_1301_MONOMER_1961 or MetaCyc_GHDB_1301_MONOMER_1962 or MetaCyc_GHDB_1301_MONOMER_1963 or MetaCyc_GHDB_1301_MONOMER_1964 or MetaCyc_GHDB_1301_MONOMER_1965 or MetaCyc_GHDB_1301_MONOMER_1966 or MetaCyc_GHDB_1301_MONOMER_1967 or MetaCyc_GHDB_1301_MONOMER_1968 or MetaCyc_GHDB_1301_MONOMER_1969 or MetaCyc_GHDB_1301_MONOMER_1970 or MetaCyc_GHDB_1301_MONOMER_1971 or MetaCyc_GHDB_1301_MONOMER_1972 or MetaCyc_GHDB_1301_MONOMER_1973 or MetaCyc_GHDB_1301_MONOMER_1974 or MetaCyc_GHDB_1301_MONOMER_1975 or MetaCyc_GHDB_1301_MONOMER_1976 or MetaCyc_GHDB_1301_MONOMER_1977 or MetaCyc_GHDB_1301_MONOMER_1978 or MetaCyc_GHDB_1301_MONOMER_1979 or MetaCyc_GHDB_1301_MONOMER_1980 or MetaCyc_GHDB_1301_MONOMER_1981 or MetaCyc_GHDB_1301_MONOMER_1982 or MetaCyc_GHDB_1301_MONOMER_1983 or MetaCyc_GHDB_1301_MONOMER_1984 or MetaCyc_GHDB_1301_MONOMER_1985 or MetaCyc_GHDB_1301_MONOMER_1986 or MetaCyc_GHDB_1301_MONOMER_1987 or MetaCyc_GHDB_1301_MONOMER_1988 or MetaCyc_GHDB_1301_MONOMER_1989 or MetaCyc_GHDB_1301_MONOMER_1990 or MetaCyc_GHDB_1301_MONOMER_1991 or MetaCyc_GHDB_1301_MONOMER_1992 or MetaCyc_GHDB_1301_MONOMER_1993 or MetaCyc_GHDB_1301_MONOMER_1994 or MetaCyc_GHDB_1301_MONOMER_1995 or MetaCyc_GHDB_1301_MONOMER_1996 or MetaCyc_GHDB_1301_MONOMER_1997 or MetaCyc_GHDB_1301_MONOMER_1998 or MetaCyc_GHDB_1301_MONOMER_1999 or MetaCyc_GHDB_1301_MONOMER_2000 or MetaCyc_GHDB_1301_MONOMER_2001 or MetaCyc_GHDB_1301_MONOMER_2002 or MetaCyc_GHDB_1301_MONOMER_2003 or MetaCyc_GHDB_1301_MONOMER_2004 or MetaCyc_GHDB_1301_MONOMER_2005 or MetaCyc_GHDB_1301_MONOMER_2006 or MetaCyc_GHDB_1301_MONOMER_2007 or MetaCyc_GHDB_1301_MONOMER_2008 or MetaCyc_GHDB_1301_MONOMER_2009 or MetaCyc_GHDB_1301_MONOMER_2010 or MetaCyc_GHDB_1301_MONOMER_2011 or MetaCyc_GHDB_1301_MONOMER_2012 or MetaCyc_GHDB_1301_MONOMER_2013 or MetaCyc_GHDB_1301_MONOMER_2014 or MetaCyc_GHDB_1301_MONOMER_2015 or MetaCyc_GHDB_1301_MONOMER_2016 or MetaCyc_GHDB_1301_MONOMER_2017 or MetaCyc_GHDB_1301_MONOMER_2018 or MetaCyc_GHDB_1301_MONOMER_2019 or MetaCyc_GHDB_1301_MONOMER_2020 or MetaCyc_GHDB_1301_MONOMER_2021 or MetaCyc_GHDB_1301_MONOMER_2022 or MetaCyc_GHDB_1301_MONOMER_2023 or MetaCyc_GHDB_1301_MONOMER_2024 or MetaCyc_GHDB_1301_MONOMER_2025 or MetaCyc_GHDB_1301_MONOMER_2026 or MetaCyc_GHDB_1301_MONOMER_2027 or MetaCyc_GHDB_1301_MONOMER_2028 or MetaCyc_GHDB_1301_MONOMER_2029 or MetaCyc_GHDB_1301_MONOMER_2030 or MetaCyc_GHDB_1301_MONOMER_2031 or MetaCyc_GHDB_1301_MONOMER_2032 or MetaCyc_GHDB_1301_MONOMER_2033 or MetaCyc_GHDB_1301_MONOMER_2034 or MetaCyc_GHDB_1301_MONOMER_2035 or MetaCyc_GHDB_1301_MONOMER_2036 or MetaCyc_GHDB_1301_MONOMER_2037 or MetaCyc_GHDB_1301_MONOMER_2038 or MetaCyc_GHDB_1301_MONOMER_2039 or MetaCyc_GHDB_1301_MONOMER_2040 or MetaCyc_GHDB_1301_MONOMER_2041 or MetaCyc_GHDB_1301_MONOMER_2042 or MetaCyc_GHDB_1301_MONOMER_2043 or MetaCyc_GHDB_1301_MONOMER_2044 or MetaCyc_GHDB_1301_MONOMER_2045 or MetaCyc_GHDB_1301_MONOMER_2046 or MetaCyc_GHDB_1301_MONOMER_2047 or MetaCyc_GHDB_1301_MONOMER_2048 or MetaCyc_GHDB_1301_MONOMER_2049 or MetaCyc_GHDB_1301_MONOMER_2050 or MetaCyc_GHDB_1301_MONOMER_2051 or MetaCyc_GHDB_1301_MONOMER_2052 or MetaCyc_GHDB_1301_MONOMER_2053 or MetaCyc_GHDB_1301_MONOMER_2054 or MetaCyc_GHDB_1301_MONOMER_2055 or MetaCyc_GHDB_1301_MONOMER_2056 or MetaCyc_GHDB_1301_MONOMER_2057 or MetaCyc_GHDB_1301_MONOMER_2058 or MetaCyc_GHDB_1301_MONOMER_2059 or MetaCyc_GHDB_1301_MONOMER_2060 or MetaCyc_GHDB_1301_MONOMER_2061 or MetaCyc_GHDB_1301_MONOMER_2062 or MetaCyc_GHDB_1301_MONOMER_2063 or MetaCyc_GHDB_1301_MONOMER_2064 or MetaCyc_GHDB_1301_MONOMER_2065 or MetaCyc_GHDB_1301_MONOMER_2066 or MetaCyc_GHDB_1301_MONOMER_2067 or MetaCyc_GHDB_1301_MONOMER_2068 or MetaCyc_GHDB_1301_MONOMER_2069 or MetaCyc_GHDB_1301_MONOMER_2070 or MetaCyc_GHDB_1301_MONOMER_2071 or MetaCyc_GHDB_1301_MONOMER_2072 or MetaCyc_GHDB_1301_MONOMER_2073 or MetaCyc_GHDB_1301_MONOMER_2074 or MetaCyc_GHDB_1301_MONOMER_2075 or MetaCyc_GHDB_1301_MONOMER_2076 or MetaCyc_GHDB_1301_MONOMER_2077 or MetaCyc_GHDB_1301_MONOMER_2078 or MetaCyc_GHDB_1301_MONOMER_2079 or MetaCyc_GHDB_1301_MONOMER_2080 or MetaCyc_GHDB_1301_MONOMER_2081 or MetaCyc_GHDB_1301_MONOMER_2082 or MetaCyc_GHDB_1301_MONOMER_2083 or MetaCyc_GHDB_1301_MONOMER_2084 or MetaCyc_GHDB_1301_MONOMER_2085 or MetaCyc_GHDB_1301_MONOMER_2086 or MetaCyc_GHDB_1301_MONOMER_2087 or MetaCyc_GHDB_1301_MONOMER_2088 or MetaCyc_GHDB_1301_MONOMER_2089 or MetaCyc_GHDB_1301_MONOMER_2090 or MetaCyc_GHDB_1301_MONOMER_2091 or MetaCyc_GHDB_1301_MONOMER_2092 or MetaCyc_GHDB_1301_MONOMER_2093 or MetaCyc_GHDB_1301_MONOMER_2094 or MetaCyc_GHDB_1301_MONOMER_2095 or MetaCyc_GHDB_1301_MONOMER_2096 or MetaCyc_GHDB_1301_MONOMER_2097 or MetaCyc_GHDB_1301_MONOMER_2098 or MetaCyc_GHDB_1301_MONOMER_2099 or MetaCyc_GHDB_1301_MONOMER_2100 or MetaCyc_GHDB_1301_MONOMER_2101 or MetaCyc_GHDB_1301_MONOMER_2102 or MetaCyc_GHDB_1301_MONOMER_2103 or MetaCyc_GHDB_1301_MONOMER_2104 or MetaCyc_GHDB_1301_MONOMER_2105 or MetaCyc_GHDB_1301_MONOMER_2106 or MetaCyc_GHDB_1301_MONOMER_2107 or MetaCyc_GHDB_1301_MONOMER_2108 or MetaCyc_GHDB_1301_MONOMER_2109 or MetaCyc_GHDB_1301_MONOMER_2110 or MetaCyc_GHDB_1301_MONOMER_2111 or MetaCyc_GHDB_1301_MONOMER_2112 or MetaCyc_GHDB_1301_MONOMER_2113 or MetaCyc_GHDB_1301_MONOMER_2114 or MetaCyc_GHDB_1301_MONOMER_2115 or MetaCyc_GHDB_1301_MONOMER_2116 or MetaCyc_GHDB_1301_MONOMER_2117 or MetaCyc_GHDB_1301_MONOMER_2118 or MetaCyc_GHDB_1301_MONOMER_2119 or MetaCyc_GHDB_1301_MONOMER_2120 or MetaCyc_GHDB_1301_MONOMER_2121 or MetaCyc_GHDB_1301_MONOMER_2122 or MetaCyc_GHDB_1301_MONOMER_2123 or MetaCyc_GHDB_1301_MONOMER_2124 or MetaCyc_GHDB_1301_MONOMER_2125 or MetaCyc_GHDB_1301_MONOMER_2126 or MetaCyc_GHDB_1301_MONOMER_2127 or MetaCyc_GHDB_1301_MONOMER_2128 or MetaCyc_GHDB_1301_MONOMER_2129 or MetaCyc_GHDB_1301_MONOMER_2130 or MetaCyc_GHDB_1301_MONOMER_2131 or MetaCyc_GHDB_1301_MONOMER_2132 or MetaCyc_GHDB_1301_MONOMER_2133 or MetaCyc_GHDB_1301_MONOMER_2134 or MetaCyc_GHDB_1301_MONOMER_2135 or MetaCyc_GHDB_1301_MONOMER_2136 or MetaCyc_GHDB_1301_MONOMER_2137 or MetaCyc_GHDB_1301_MONOMER_2138 or MetaCyc_GHDB_1301_MONOMER_2139 or MetaCyc_GHDB_1301_MONOMER_2140 or MetaCyc_GHDB_1301_MONOMER_2141 or MetaCyc_GHDB_1301_MONOMER_2142 or MetaCyc_GHDB_1301_MONOMER_2143 or MetaCyc_GHDB_1301_MONOMER_2144 or MetaCyc_GHDB_1301_MONOMER_2145 or MetaCyc_GHDB_1301_MONOMER_2146 or MetaCyc_GHDB_1301_MONOMER_2147 or MetaCyc_GHDB_1301_MONOMER_2148 or MetaCyc_GHDB_1301_MONOMER_2149 or MetaCyc_GHDB_1301_MONOMER_2150 or MetaCyc_GHDB_1301_MONOMER_2151 or MetaCyc_GHDB_1301_MONOMER_2152 or MetaCyc_GHDB_1301_MONOMER_2153 or MetaCyc_GHDB_1301_MONOMER_2154 or MetaCyc_GHDB_1301_MONOMER_2155 or MetaCyc_GHDB_1301_MONOMER_2156 or MetaCyc_GHDB_1301_MONOMER_2157 or MetaCyc_GHDB_1301_MONOMER_2158 or MetaCyc_GHDB_1301_MONOMER_2159 or MetaCyc_GHDB_1301_MONOMER_2160 or MetaCyc_GHDB_1301_MONOMER_2161 or MetaCyc_GHDB_1301_MONOMER_2162 or MetaCyc_GHDB_1301_MONOMER_2163 or MetaCyc_GHDB_1301_MONOMER_2164 or MetaCyc_GHDB_1301_MONOMER_2165 or MetaCyc_GHDB_1301_MONOMER_2166 or MetaCyc_GHDB_1301_MONOMER_2167 or MetaCyc_GHDB_1301_MONOMER_2168 or MetaCyc_GHDB_1301_MONOMER_2169 or MetaCyc_GHDB_1301_MONOMER_2170 or MetaCyc_GHDB_1301_MONOMER_2171 or MetaCyc_GHDB_1301_MONOMER_2172 or MetaCyc_GHDB_1301_MONOMER_2173 or MetaCyc_GHDB_1301_MONOMER_2174 or MetaCyc_GHDB_1301_MONOMER_2175 or MetaCyc_GHDB_1301_MONOMER_2176 or MetaCyc_GHDB_1301_MONOMER_2177 or MetaCyc_GHDB_1301_MONOMER_2178 or MetaCyc_GHDB_1301_MONOMER_2179 or MetaCyc_GHDB_1301_MONOMER_2180 or MetaCyc_GHDB_1301_MONOMER_2181 or MetaCyc_GHDB_1301_MONOMER_2182 or MetaCyc_GHDB_1301_MONOMER_2183 or MetaCyc_GHDB_1301_MONOMER_2184 or MetaCyc_GHDB_1301_MONOMER_2185 or MetaCyc_GHDB_1301_MONOMER_2186 or MetaCyc_GHDB_1301_MONOMER_2187 or MetaCyc_GHDB_1301_MONOMER_2188 or MetaCyc_GHDB_1301_MONOMER_2189 or MetaCyc_GHDB_1301_MONOMER_2190 or MetaCyc_GHDB_1301_MONOMER_2191 or MetaCyc_GHDB_1301_MONOMER_2192 or MetaCyc_GHDB_1301_MONOMER_2193 or MetaCyc_GHDB_1301_MONOMER_2194 or MetaCyc_GHDB_1301_MONOMER_2195 or MetaCyc_GHDB_1301_MONOMER_2196 or MetaCyc_GHDB_1301_MONOMER_2197 or MetaCyc_GHDB_1301_MONOMER_2198 or MetaCyc_GHDB_1301_MONOMER_2199 or MetaCyc_GHDB_1301_MONOMER_2200 or MetaCyc_GHDB_1301_MONOMER_2201 or MetaCyc_GHDB_1301_MONOMER_2202 or MetaCyc_GHDB_1301_MONOMER_2203 or MetaCyc_GHDB_1301_MONOMER_2204 or MetaCyc_GHDB_1301_MONOMER_2205

3. Orotidine-5'-phosphate:diphosphate phospho-alpha-D-ribosyl-transferase, EC 2.4.2.10
   orotate + 5-phosphoribosyl diphosphate ⇌ diphosphate(3-) + orotidine 5'-phosphate(3-)  (intracellular)
   Genes: SPAP_0679 or MetaCyc_GHDB_678_MONOMER

4. orotidine-5'-phosphate carboxy-lyase (UMP-forming), EC 4.1.1.23
   H(+) + orotidine 5'-phosphate(3-) ⇌ CO(2) + UMP(2-)  (intracellular)
   Genes: SPAP_0678 or MetaCyc_GHDB_677_MONOMER

5. ATP:uridine 5'-phosphotransferase, EC 2.7.1.48
   H(+) + ADP + UMP(2-) ⇌ uridine + ATP  (intracellular)
   Genes: SPAP_1234 or MetaCyc_GHDB_1232_MONOMER

6. UTP:uridine 5'-phosphotransferase, EC 2.7.1.48
   2 H(+) + UDP + UMP(2-) ⇌ UTP (3-) + uridine  (intracellular)
   Genes: SPAP_1234

7. GTP:uridine 5'-phosphotransferase, EC 2.7.1.48
   H(+) + uridine + GTP ⇌ H(+) + GDP(2-) + UMP(2-)  (intracellular)
   Genes: SPAP_1234 or MetaCyc_GHDB_1232_MONOMER

8. GTP:cytidine 5'-phosphotransferase, EC 2.7.1.-, 2.7.1.48
   H(+) + cytidine + GTP ⇌ H(+) + GDP(2-) + CMP  (intracellular)
   Genes: SPAP_1234

9. ITP:uridine 5'-phosphotransferase, EC 2.7.1.48
   2 H(+) + UMP(2-) + IDP ⇌ uridine + ITP(3-)  (intracellular)
   Genes: SPAP_1234

10. ITP:cytidine 5'-phosphotransferase, EC 2.7.1.48
   2 H(+) + CMP + IDP ⇌ cytidine + ITP(3-)  (intracellular)
   Genes: SPAP_1234

11. ATP:cytidine 5'-phosphotransferase, EC 2.7.1.-, 2.7.1.48, 2.7.1.76
   H(+) + CMP + ADP ⇌ ATP + cytidine  (intracellular)
   Genes: SPAP_1234

12. UTP:cytidine 5'-phosphotransferase, EC 2.7.1.48
   2 H(+) + UDP + CMP ⇌ UTP (3-) + cytidine  (intracellular)
   Genes: SPAP_1234

13. dATP:cytidine 5'-phosphotransferase, EC 2.7.1.48
   H(+) + CMP + dADP ⇌ dATP + cytidine  (intracellular)
   Genes: SPAP_1234

14. dGTP:cytidine 5'-phosphotransferase, EC 2.7.1.48
   2 H(+) + CMP + dGDP ⇌ cytidine + dGTP(3-)  (intracellular)
   Genes: SPAP_1234

15. dTTP:cytidine 5'-phosphotransferase, EC 2.7.1.48
   2 H(+) + dTDP + CMP ⇌ cytidine + dTTP(3-)  (intracellular)
   Genes: SPAP_1234

16. dCTP:cytidine 5'-phosphotransferase, EC 2.7.1.48
   2 H(+) + CMP + dCDP ⇌ cytidine + dCTP(3-)  (intracellular)
   Genes: SPAP_1234

17. dUTP:cytidine 5'-phosphotransferase, EC 2.7.1.48
   2 H(+) + CMP + dUDP ⇌ cytidine + dUTP(3-)  (intracellular)
   Genes: SPAP_1234

18. Cytidine aminohydrolase, EC 3.5.4.5
   H(+) + H2O + cytidine ⇌ NH4(+) + uridine  (intracellular)
   Genes: SPAP_0811 or MetaCyc_GHDB_810_MONOMER or MetaCyc_GHDB_2111_MONOMER

19. UTP:ammonia ligase (ADP-forming), EC 6.3.4.2
   2 H(+) + CTP(3-) + ADP + phosphate ⇌ UTP (3-) + NH4(+) + ATP  (intracellular)
   Genes: SPAP_0497

20. dCMP aminohydrolase, EC 3.5.4.12, 3.5.4.14
   H(+) + H2O + dCMP(2-) ⇌ NH4(+) + dUMP  (intracellular)
   Genes: SPAP_0719 or MetaCyc_GHDB_718_MONOMER

21. dUTP nucleotidohydrolase, EC 3.6.1.19, 3.6.1.23
   H2O + dUTP(3-) ⇌ H(+) + diphosphate(3-) + dUMP  (intracellular)
   Genes: SPAP_0073 or SPAP_1874 or MetaCyc_GHDB_73_MONOMER

22. ATP:dUMP phosphotransferase, EC 2.7.4.14, 2.7.4.22, 2.7.4.25, 2.7.4.4, 2.7.4.9, 2.7.4.-
   dUDP + ADP ⇌ dUMP + ATP  (intracellular)
   Genes: SPAP_0966

23. ATP:deoxyuridine 5'-phosphotransferase, EC 2.7.1.21, 2.7.1.76
   H(+) + dUMP + ADP ⇌ ATP + 2'-deoxyuridine  (intracellular)
   Genes: SPAP_1180 or MetaCyc_GHDB_1178_MONOMER

24. Deoxycytidine aminohydrolase, EC 3.5.4.14, 3.5.4.5
   H(+) + H2O + 2'-deoxycytidine ⇌ NH4(+) + 2'-deoxyuridine  (intracellular)
   Genes: SPAP_0811

25. deoxyuridine:orthophosphate 2-deoxy-D-ribosyltransferase, EC 2.4.2.1, 2.4.2.2, 2.4.2.23, 2.4.2.4
   2'-deoxyuridine + phosphate ⇌ uracil + 2-deoxy-alpha-D-ribose 1-phosphate(2-)  (intracellular)
   Genes: SPAP_0799 or SPAP_0803 or MetaCyc_GHDB_808_MONOMER

26. thymidine:phosphate deoxy-alpha-D-ribosyltransferase, EC 2.4.2.2, 2.4.2.4
   thymidine + phosphate ⇌ thymine + 2-deoxy-alpha-D-ribose 1-phosphate(2-)  (intracellular)
   Genes: MetaCyc_GHDB_808_MONOMER

27. Cytosine aminohydrolase, EC 3.5.4.1
   H(+) + H2O + cytosine ⇌ NH4(+) + uracil  (intracellular)
   Genes: MetaCyc_GHDB_72_MONOMER

28. dCTP aminohydrolase, EC 3.5.4.13, 3.5.4.14
   H(+) + H2O + dCTP(3-) ⇌ NH4(+) + dUTP(3-)  (intracellular)
   Genes: MetaCyc_GHDB_73_MONOMER

29. dUTP:uridine 5'-phosphotransferase, EC 2.7.1.48
   2 H(+) + dUDP + UMP(2-) ⇌ uridine + dUTP(3-)  (intracellular)
   Genes: SPAP_1234

30. 2'-Deoxyuridine 5'-triphosphate:oxydized-thioredoxin 2'-oxidoreductase, EC 1.17.4.2
   thioredoxin disulfide + H2O + dUTP(3-) ⇌ UTP (3-) + thioredoxin  (intracellular)
   Genes: SPAP_0251

31. 2'-Deoxyuridine 5'-diphosphate:oxidized-thioredoxin 2'-oxidoreductase, EC 1.17.4.1
   thioredoxin + UDP ⇌ thioredoxin disulfide + H2O + dUDP  (intracellular)
   Genes: SPAP_1209 or SPAP_1210 or MetaCyc_GHDB_1207_MONOMER or MetaCyc_GHDB_1208_MONOMER

32. ATP:dUDP phosphotransferase, EC 2.7.4.6
   H(+) + ATP + dUDP ⇌ dUTP(3-) + ADP  (intracellular)
   Genes: SPAP_1969 or MetaCyc_GHDB_1966_MONOMER

33. NADPH:oxidized-thioredoxin oxidoreductase, EC 1.6.4.5, 1.8.1.9
   H(+) + thioredoxin disulfide + NADPH ⇌ thioredoxin + NADP(+)  (intracellular)
   Genes: SPAP_1486 or SPAP_1584 or MetaCyc_GHDB_1484_MONOMER or MetaCyc_GHDB_1582_MONOMER

34. 2'-Deoxyuridine 5'-triphosphate:oxydized-thioredoxin 2'-oxidoreductase, EC 1.17.4.2
   thioredoxin + CTP(3-) ⇌ thioredoxin disulfide + H2O + dCTP(3-)  (intracellular)
   Genes: SPAP_0251

35. dCTP:uridine 5'-phosphotransferase, EC 2.7.1.48
   2 H(+) + dCDP + UMP(2-) ⇌ uridine + dCTP(3-)  (intracellular)
   Genes: SPAP_1234

36. ATP:dCDP phosphotransferase, EC 2.7.4.6
   H(+) + ATP + dCDP ⇌ dCTP(3-) + ADP  (intracellular)
   Genes: SPAP_1969 or MetaCyc_GHDB_1966_MONOMER

37. Deoxycytidine triphosphate:DNA deoxynucleotidyltransferase (DNA-directed), EC 2.7.7.7
   diphosphate(3-) + DNA ⇌ dCTP(3-) + DNA  (intracellular)
   Genes: SPAP_0002 or SPAP_0083 or SPAP_0321 or SPAP_0738 or SPAP_0836 or SPAP_0924 or SPAP_0967 or SPAP_1029

38. deoxythymidine triphosphate:DNA deoxynucleotidyltransferase (DNA-directed), EC 2.7.7.7
   diphosphate(3-) + DNA ⇌ dTTP(3-) + DNA  (intracellular)
   Genes: SPAP_0002 or SPAP_0083 or SPAP_0321 or SPAP_0738 or SPAP_0836 or SPAP_0924 or SPAP_0967 or SPAP_1029

39. dTTP:uridine 5'-phosphotransferase, EC 2.7.1.48
   2 H(+) + dTDP + UMP(2-) ⇌ uridine + dTTP(3-)  (intracellular)
   Genes: SPAP_1234

40. ATP:dTDP phosphotransferase, EC 2.7.4.6
   H(+) + dTDP + ATP ⇌ dTTP(3-) + ADP  (intracellular)
   Genes: SPAP_1969 or MetaCyc_GHDB_1966_MONOMER

41. dATP:uridine 5'-phosphotransferase, EC 2.7.1.48
   H(+) + dADP + UMP(2-) ⇌ dATP + uridine  (intracellular)
   Genes: SPAP_1234

42. dGTP:uridine 5'-phosphotransferase, EC 2.7.1.48
   2 H(+) + dGDP + UMP(2-) ⇌ uridine + dGTP(3-)  (intracellular)
   Genes: SPAP_1234

43. Uridine:phosphate alpha-D-ribosyltransferase, EC 2.4.2.2, 2.4.2.3
   uridine + phosphate ⇌ uracil + alpha-D-ribose 1-phosphate(2-)  (intracellular)
   Genes: MetaCyc_GHDB_120_MONOMER

44. Cytidine:orthophosphate alpha-D-ribosyltransferase, EC 2.4.2.2
   cytidine + phosphate ⇌ alpha-D-ribose 1-phosphate(2-) + cytosine  (intracellular)
   Genes: SPAP_0809

45. Cytidine ribohydrolase, EC 3.2.2.1, 3.2.2.3, 3.2.2.8
   H2O + cytidine ⇌ beta-D-ribose + cytosine  (intracellular)
   Genes: SPAP_0809

46. uracil hydro-lyase (adding D-ribose 5-phosphate;pseudouridine-5'-phosphate-forming), EC 3.2.-.-, 4.2.1.70
   H2O + pseudouridine 5'-phosphate(2-) ⇌ uracil + D-ribose 5-phosphate  (intracellular)
   Genes: MetaCyc_GHDB_1616_MONOMER

47. 2'-Deoxycytidine diphosphate:oxidized-thioredoxin 2'-oxidoreductase, EC 1.17.4.1
   thioredoxin + CDP ⇌ thioredoxin disulfide + H2O + dCDP  (intracellular)
   Genes: SPAP_1209 or SPAP_1210 or MetaCyc_GHDB_1207_MONOMER or MetaCyc_GHDB_1208_MONOMER

48. ATP:dCMP phosphotransferase, EC 2.7.4.14, 2.7.4.25, 2.7.4.-
   dCDP + ADP ⇌ dCMP(2-) + ATP  (intracellular)
   Genes: SPAP_1624 or MetaCyc_GHDB_1621_MONOMER

49. dCDP nucleotidohydrolase, EC 3.6.1.12, 3.6.1.15, 3.6.1.19, 3.6.1.6, 3.6.1.9
   H2O + dCDP ⇌ H(+) + dCMP(2-) + phosphate  (intracellular)
   Genes: SPAP_1624

50. UTP:RNA uridylyltransferase, EC 2.7.7.48, 2.7.7.52, 2.7.7.6
   diphosphate(3-) + A 3'-phosphopolynucleotide ⇌ UTP (3-) + A 3'-phosphopolynucleotide  (intracellular)
   Genes: SPAP_0284 or SPAP_0496 or SPAP_1742 or SPAP_1970 or SPAP_1971

51. polyribonucleotide:phosphate uridylyltransferase, EC 2.7.7.8
   UDP + A 3'-phosphopolynucleotide ⇌ A 3'-phosphopolynucleotide + phosphate  (intracellular)
   Genes: SPAP_0579

52. CTP:RNA cytidylyltransferase (DNA-directed), EC 2.7.7.48, 2.7.7.6
   A 3'-phosphopolynucleotide + CTP(3-) ⇌ diphosphate(3-) + A 3'-phosphopolynucleotide  (intracellular)
   Genes: SPAP_0284 or SPAP_0496 or SPAP_1742 or SPAP_1970 or SPAP_1971

53. polyribonucleotide:phosphate cytidylyltransferase, EC 2.7.7.8
   CDP + A 3'-phosphopolynucleotide ⇌ A 3'-phosphopolynucleotide + phosphate  (intracellular)
   Genes: SPAP_0579

54. Uridine triphosphate pyrophosphohydrolase, EC 3.1.3.31, 3.1.4.1, 3.6.1.19, 3.6.1.23, 3.6.1.8, 3.6.1.9
   H(+) + diphosphate(3-) + UMP(2-) ⇌ UTP (3-) + H2O  (intracellular)
   Genes: SPAP_1874

55. ATP:UDP phosphotransferase, EC 2.7.4.6
   H(+) + UDP + ATP ⇌ UTP (3-) + ADP  (intracellular)
   Genes: SPAP_1969 or MetaCyc_GHDB_1966_MONOMER

56. UTP:L-glutamine amido-ligase (ADP-forming), EC 6.3.4.2
   2 H(+) + CTP(3-) + ADP + L-glutamate + phosphate ⇌ UTP (3-) + H2O + ATP + L-glutamine zwitterion  (intracellular)
   Genes: SPAP_0497 or MetaCyc_GHDB_496_MONOMER

57. hydrogen-carbonate:L-glutamine amido-ligase (ADP-forming, carbamate-phosphorylating), EC 6.3.5.5
   H2O + 2 ATP + L-glutamine zwitterion + bicarbonate ⇌ 2 H(+) + carbamoyl phosphate(2-) + 2 ADP + L-glutamate + phosphate  (intracellular)
   Genes: SPAP_1300 or SPAP_1301 or MetaCyc_GHDB_1298_MONOMER or MetaCyc_GHDB_1299_MONOMER